One subsystem of Ligilactobacillus_salivarius_MAG_02__testmultiplegenomes.RAST.fbamodel (TheMEMOLab/SalmonMicrobialGenomeAtlas_SMGA), a genome-scale metabolic model of Ligilactobacillus salivarius: 14 reactions and 16 genes.
The model file names no subsystems; reactions are grouped by the subsystem or pathway that their identifiers have in BiGG, VMH, KEGG or MetaCyc, so a group may be only a fragment of its pathway.

- ATP + D-Tagatose 6-phosphate <=> ADP + H+ + D-Tagatose 1,6-biphosphate in the cytosol_0. ATP:D-tagatose-6-phosphate 1-phosphotransferase (EC 2.7.1.11, 2.7.1.144, 2.7.1.56), encoded by Ligilactobacillus_salivarius_MAG_02__testmultiplegenomes.RAST.CDS.1900 or Ligilactobacillus_salivarius_MAG_02__testmultiplegenomes.RAST.CDS.1917.
- D-Tagatose 1,6-biphosphate <=> Glycerone-phosphate + Glyceraldehyde3-phosphate in the cytosol_0. D tagatose 1 6 bisphosphate D glyceraldehyde 3 phosphate lyase glycerone phosphate forming (EC 4.1.2.40), encoded by Ligilactobacillus_salivarius_MAG_02__testmultiplegenomes.RAST.CDS.1921.
- UDP-glucose <=> UDP-galactose in the cytosol_0. UDPglucose 4-epimerase (EC 5.1.3.2), encoded by Ligilactobacillus_salivarius_MAG_02__testmultiplegenomes.RAST.CDS.1469 or Ligilactobacillus_salivarius_MAG_02__testmultiplegenomes.RAST.CDS.7 or Ligilactobacillus_salivarius_MAG_02__testmultiplegenomes.RAST.CDS.572.
- UDP-galactose <=> UDP-D-galacto-1,4-furanose in the cytosol_0. UDP-D-galactopyranose furanomutase (EC 5.4.99.9), encoded by Ligilactobacillus_salivarius_MAG_02__testmultiplegenomes.RAST.CDS.25.
- UDP-glucose + D-Galactose 1-phosphate <=> UDP-galactose + Glucose-1-phosphate in the cytosol_0. UDPglucose:alpha-D-galactose-1-phosphate uridylyltransferase (EC 2.7.7.12), encoded by Ligilactobacillus_salivarius_MAG_02__testmultiplegenomes.RAST.CDS.1470.
- Dulcose + Protein N-pros-phosphohistidine <=> Galactitol 1-phosphate + Protein histidine in the cytosol_0. Protein-N(pai)-phosphohistidine:sugar N(pai)-phosphotransferase (EC 2.7.1.69), encoded by Ligilactobacillus_salivarius_MAG_02__testmultiplegenomes.RAST.CDS.1700.
- H2O + N-Acetyl-D-galactosamine 6-phosphate <=> Acetate + D-Galactosamine 6-phosphate in the cytosol_0. N-Acetyl-D-galactosamine 6-phosphate amidohydrolase (EC 3.5.1.25), encoded by Ligilactobacillus_salivarius_MAG_02__testmultiplegenomes.RAST.CDS.861 or Ligilactobacillus_salivarius_MAG_02__testmultiplegenomes.RAST.CDS.1954 or Ligilactobacillus_salivarius_MAG_02__testmultiplegenomes.RAST.CDS.813.
- H2O + Stachyose => Galactose + Melitose in the cytosol_0. a-galactosidase (stachyose) (EC 3.2.1.22), encoded by Ligilactobacillus_salivarius_MAG_02__testmultiplegenomes.RAST.CDS.1471.
- H2O + Melibiose <=> D-Glucose + Galactose in the cytosol_0. melibiose galactohydrolase (EC 3.2.1.22), encoded by Ligilactobacillus_salivarius_MAG_02__testmultiplegenomes.RAST.CDS.1471.
- ATP + Galactose => ADP + H+ + D-Galactose 1-phosphate in the cytosol_0. ATP:D-galactose 1-phosphotransferase (EC 2.7.1.6), encoded by Ligilactobacillus_salivarius_MAG_02__testmultiplegenomes.RAST.CDS.1468.
- UTP + D-Galactose 1-phosphate => PPi + UDP-galactose in the cytosol_0. UTP alpha D galactose 1 phosphate uridylyltransferase (EC 2.7.7.10), encoded by Ligilactobacillus_salivarius_MAG_02__testmultiplegenomes.RAST.CDS.1470.
- H2O + Melitose => Sucrose + Galactose in the cytosol_0. Raffinose galactohydrolase (EC 3.2.1.22), encoded by Ligilactobacillus_salivarius_MAG_02__testmultiplegenomes.RAST.CDS.1471.
- H2O + Sucrose => D-Glucose + D-Fructose in the cytosol_0. sucrose glucohydrolase (EC 3.2.1.10, 3.2.1.20, 3.2.1.48), encoded by Ligilactobacillus_salivarius_MAG_02__testmultiplegenomes.RAST.CDS.1143 or Ligilactobacillus_salivarius_MAG_02__testmultiplegenomes.RAST.CDS.1124.
- H2O + Manninotriose => Galactose + Melibiose in the cytosol_0. rxn03838 (EC 3.2.1.22), encoded by Ligilactobacillus_salivarius_MAG_02__testmultiplegenomes.RAST.CDS.1471.

Subsystem: Galactose metabolism